Glycolysis / Gluconeogenesis in Fibrobacter sp. UBA1765
Subsystem of 1946528.0 (lanl/friendlyNets), a genome-scale metabolic model of Fibrobacter sp. UBA1765. It holds 11 reactions and 13 genes.
The model file names no subsystems; reactions are grouped by the subsystem or pathway that their identifiers have in BiGG, VMH, KEGG or MetaCyc, so a group may be only a fragment of its pathway.

- NAD + Phosphate + Glyceraldehyde3-phosphate <-> 1,3-Bisphospho-D-glycerate + NADH + H+ in the cytosol. D-Glyceraldehyde-3-phosphate:NAD+ oxidoreductase(phosphorylating) (EC 1.2.1.12, 1.2.1.59), encoded by MCR5029831.1.
- 3-Phosphoglycerate + ATP <-> ADP + 1,3-Bisphospho-D-glycerate in the cytosol. ATP:3-phospho-D-glycerate 1-phosphotransferase (EC 2.7.2.3), encoded by MCR5029748.1.
- Oxaloacetate + GTP -> CO2 + GDP + Phosphoenolpyruvate in the cytosol. GTP:oxaloacetate carboxy-lyase (adding GTP;phosphoenolpyruvate-forming) (EC 4.1.1.32), encoded by MCR5027722.1.
- 2-Phospho-D-glycerate <-> H2O + Phosphoenolpyruvate in the cytosol. 2-phospho-D-glycerate hydro-lyase (phosphoenolpyruvate-forming) (EC 4.2.1.11), encoded by MCR5028971.1.
- beta-D-Glucose 6-phosphate <-> D-fructose-6-phosphate in the cytosol. beta-D-Glucose 6-phosphate ketol-isomerase (EC 5.3.1.9), encoded by MCR5027838.1.
- Glyceraldehyde3-phosphate <-> Glycerone-phosphate in the cytosol. D-glyceraldehyde-3-phosphate aldose-ketose-isomerase (EC 5.3.1.1), encoded by MCR5029131.1.
- 2-Phospho-D-glycerate <-> 3-Phosphoglycerate in the cytosol. 2-Phospho-D-glycerate 2,3-phosphomutase (EC 5.4.2.1, 5.4.2.11, 5.4.2.12), encoded by MCR5028696.1.
- Ethanol + NAD <-> NADH + H+ + Acetaldehyde in the cytosol. Ethanol:NAD+ oxidoreductase (EC 1.1.1.1, 1.1.1.71), encoded by MCR5028351.1 or MCR5027862.1.
- H2O + NAD + Acetaldehyde -> NADH + Acetate + 2 H+ in the cytosol. Acetaldehyde:NAD+ oxidoreductase (EC 1.2.1.3, 1.2.1.5), encoded by MCR5028131.1.
- ATP + CoA + Acetate -> PPi + AMP + Acetyl-CoA + H+ in the cytosol. Acetate:CoA ligase (AMP-forming) (EC 6.2.1.1), encoded by MCR5029796.1.
- TPP + Pyruvate + H+ -> 2-Hydroxyethyl-ThPP + CO2 in the cytosol. pyruvate:thiamin diphosphate acetaldehydetransferase (decarboxylating) (EC 1.2.4.1, 2.2.1.6, 4.1.1.1), encoded by MCR5028615.1 and MCR5028614.1.